Glycolysis/gluconeogenesis in Staphylococcus aureus M1451
Subsystem of AGORA2 Staphylococcus aureus M1451, a genome-scale metabolic model of Staphylococcus aureus M1451, version 2.01. It holds 33 reactions and 33 genes.

1. 6-phospho-beta-glucosidase (6PHBG), EC 3.2.1.86
   Water + Salicin 6-phosphate => 2-(Hydroxymethyl)phenol + D-Glucose 6-phosphate  (cytosol)
   Genes: U97_RS05205

2. alpha-D-Glucose 6-phosphate ketol-isomerase (G6PI), EC 5.3.1.9
   D-Glucose 6-phosphate <=> beta-D-glucose 6-phosphate  (cytosol)
   Genes: U97_RS08520

3. beta-D-Glucose 6-phosphate ketol-isomerase (G6PI3), EC 5.3.1.9
   beta-D-glucose 6-phosphate <=> D-Fructose 6-phosphate  (cytosol)
   Genes: U97_RS08520

4. Phosphofructokinase (PFK), EC 2.7.1.11
   ATP + D-Fructose 6-phosphate => ADP + D-Fructose 1,6-bisphosphate + proton  (cytosol)
   Genes: 1158494.3.1619_22.peg

5. Fructose-Bisphosphate Aldolase (FBA), EC 4.1.2.13
   D-Fructose 1,6-bisphosphate <=> Dihydroxyacetone phosphate + Glyceraldehyde 3-phosphate  (cytosol)
   Genes: 1158494.3.2066_5.peg or 1158494.3.2537_4.peg

6. Triose-Phosphate Isomerase (TPI), EC 5.3.1.1
   Dihydroxyacetone phosphate <=> Glyceraldehyde 3-phosphate  (cytosol)
   Genes: 1158494.3.711_45.peg

7. Glyceraldehyde-3-Phosphate Dehydrogenase (GAPD), EC 1.2.1.12, 1.2.1.59
   Glyceraldehyde 3-phosphate + Nicotinamide adenine dinucleotide + hydrogenphosphate <=> 3-Phospho-D-glyceroyl phosphate + proton + Nicotinamide adenine dinucleotide - reduced  (cytosol)

8. Acylphosphatase (ACYP), EC 3.6.1.7
   3-Phospho-D-glyceroyl phosphate + Water => 3-Phospho-D-glycerate + proton + hydrogenphosphate  (cytosol)
   Genes: U97_RS10700

9. Phosphoglycerate Kinase (PGK), EC 2.7.2.3
   3-Phospho-D-glycerate + ATP <=> 3-Phospho-D-glyceroyl phosphate + ADP  (cytosol)
   Genes: 1158494.3.710_30.peg

10. D-Glyceraldehyde-3-phosphate:NADP+ oxidoreductase(phosphorylating) (GAPD_NADP), EC 1.2.1.13, 1.2.1.59
   Glyceraldehyde 3-phosphate + Nicotinamide adenine dinucleotide phosphate + hydrogenphosphate <=> 3-Phospho-D-glyceroyl phosphate + proton + Nicotinamide adenine dinucleotide phosphate - reduced  (cytosol)
   Genes: 1158494.3.1608_15.peg or 1158494.3.1875_12.peg

11. Phosphoglycerate Mutase (PGM), EC 5.4.2.1, 5.4.2.11, 5.4.2.12
   D-Glycerate 2-phosphate <=> 3-Phospho-D-glycerate  (cytosol)
   Genes: 1158494.3.2352_33.peg or 1158494.3.712_34.peg

12. Fructose-Bisphosphatase (FBP), EC 3.1.3.11
   D-Fructose 1,6-bisphosphate + Water => D-Fructose 6-phosphate + hydrogenphosphate  (cytosol)
   Genes: 1158494.3.2445_9.peg

13. Glucose-6-Phosphate Isomerase (PGI), EC 5.3.1.9
   D-Glucose 6-phosphate <=> D-Fructose 6-phosphate  (cytosol)
   Genes: 1158494.3.883_27.peg

14. Phosphoglucomutase (PGMT), EC 5.4.2.2, 5.4.2.5, 5.4.2.8
   D-Glucose 1-phosphate <=> D-Glucose 6-phosphate  (cytosol)

15. Salicin 6 phosphate glucohydrolase (6PHBG2), EC 3.2.1.86
   Water + Salicin 6-phosphate => 2-(Hydroxymethyl)phenol + beta-D-glucose 6-phosphate  (cytosol)
   Genes: U97_RS05205

16. Arbutin 6-phosphate glucohydrolase (AB6PGH), EC 3.2.1.86
   Arbutin 6-phosphate + Water => D-Glucose 6-phosphate + Hydroquinone  (cytosol)
   Genes: U97_RS05205

17. Arbutin 6-phosphate glucohydrolase (AB6PGH2), EC 3.2.1.86
   Arbutin 6-phosphate + Water => beta-D-glucose 6-phosphate + Hydroquinone  (cytosol)
   Genes: U97_RS05205

18. alcohol dehydrogenase (ethanol) (ALCD2x), EC 1.1.1.1, 1.1.1.71
   Ethanol + Nicotinamide adenine dinucleotide <=> Acetaldehyde + proton + Nicotinamide adenine dinucleotide - reduced  (cytosol)
   Genes: U97_RS04635 or U97_RS06820

19. Aldehyde Dehydrogenase (Acetaldehyde, NAD) (ALDD2x), EC 1.2.1.3, 1.2.1.5
   Acetaldehyde + Water + Nicotinamide adenine dinucleotide => Acetate + 2 proton + Nicotinamide adenine dinucleotide - reduced  (cytosol)
   Genes: U97_RS14480 or U97_RS13550

20. Acetyl Coenzyme A Synthetase (ACS), EC 6.2.1.1
   Acetate + ATP + Coenzyme A => Acetyl-CoA + AMP + Diphosphate  (cytosol)
   Genes: U97_RS12285

21. pyruvate dehydrogenase (dihydrolipoamide) reversible (PDHbr), EC 2.3.1.12
   S-Acetyldihydrolipoamide + Coenzyme A <=> Acetyl-CoA + dihydrolipoamide  (cytosol)
   Genes: U97_RS09165

22. pyruvate dehydrogenase (dihydrolipoamide dehydrogenase) (PDHc), EC 1.8.1.4
   dihydrolipoamide + Nicotinamide adenine dinucleotide => proton + lipoamide + Nicotinamide adenine dinucleotide - reduced  (cytosol)
   Genes: U97_RS11250 or U97_RS09170 or U97_RS06765

23. Thiamin diphosphate carboxylase (THMPPC)
   Acetaldehyde + Thiamine diphosphate <=> Hydroxy ethyl Thiamin diphosphate  (cytosol)
   Genes: U97_RS04830

24. aldehyde dehydrogenase D glyceraldehyde NAD (ALDD8x)
   D-Glyceraldehyde + Water + Nicotinamide adenine dinucleotide => D-glycerate + 2 proton + Nicotinamide adenine dinucleotide - reduced  (cytosol)
   Genes: U97_RS13550 or U97_RS14480

25. 6-phospho-beta-glucosidase (BGLA1), EC 3.2.1.86
   6-Phospho-beta-D-glucosyl-(1,4)-D-glucose + Water => D-Glucose 6-phosphate + D-glucose  (cytosol)
   Genes: U97_RS05205

26. aldose 1-epimerase (glucose), reversible (GALM1r), EC 5.1.3.3
   beta D-glucose <=> D-glucose  (cytosol)
   Genes: U97_RS15535

27. Hexokinase (D-Glucose:ATP) (HEX1), EC 2.7.1.1, 2.7.1.2
   ATP + D-glucose => ADP + D-Glucose 6-phosphate + proton  (cytosol)
   Genes: U97_RS11390

28. Enolase (ENO), EC 4.2.1.11
   D-Glycerate 2-phosphate <=> Water + Phosphoenolpyruvate  (cytosol)
   Genes: 1158494.3.713_3.peg

29. Pyruvate Kinase (PYK), EC 2.7.1.40
   ADP + proton + Phosphoenolpyruvate => ATP + Pyruvate  (cytosol)
   Genes: 1158494.3.1618_36.peg

30. L-Lactate Dehydrogenase (LDH_L), EC 1.1.1.27
   L-lactate + Nicotinamide adenine dinucleotide <=> proton + Nicotinamide adenine dinucleotide - reduced + Pyruvate  (cytosol)
   Genes: U97_RS16830 or U97_RS05085

31. fructose-1-phosphate kinase (FRUK), EC 2.7.1.56
   ATP + D-Fructose 1-phosphate => ADP + D-Fructose 1,6-bisphosphate + proton  (cytosol)
   Genes: U97_RS14845 and U97_RS07285

32. ATPD-glucose 6-phosphotransferase (HEXb), EC 2.7.1.1
   ATP + beta D-glucose => ADP + beta-D-glucose 6-phosphate + proton  (cytosol)
   Genes: U97_RS11390

33. Phosphofructokinase (PFK_2), EC 2.7.1.11
   ATP + D-Tagatose 6-phosphate => ADP + proton + D-Tagatose 1,6-biphosphate  (cytosol)
   Genes: (U97_RS07285 and U97_RS14845) or U97_RS12115

Genes: U97_RS05205, U97_RS12285, U97_RS10700, U97_RS04635, U97_RS06820, U97_RS14480, U97_RS13550, 1158494.3.713_3.peg, 1158494.3.2066_5.peg, 1158494.3.2537_4.peg, 1158494.3.2445_9.peg, U97_RS14845, U97_RS07285, U97_RS08520, U97_RS15535, 1158494.3.1608_15.peg, 1158494.3.1875_12.peg, U97_RS11390, U97_RS16830, U97_RS05085, U97_RS09165, U97_RS11250, U97_RS09170, U97_RS06765, 1158494.3.1619_22.peg, U97_RS12115, 1158494.3.883_27.peg, 1158494.3.710_30.peg, 1158494.3.2352_33.peg, 1158494.3.712_34.peg, 1158494.3.1618_36.peg, U97_RS04830, 1158494.3.711_45.peg